Cholesterol biosynthesis 1 (Bloch pathway) in Homo sapiens
Subsystem of blankName (saracardoso/Metabolic_Models), a genome-scale metabolic model of Homo sapiens. It holds 27 reactions and 21 genes.

reaction | equation | compartment | EC | gene rule | PMID
MAR01440 | 2 H+ + HMG-CoA + 2 NADPH -> (R)-mevalonate + CoA + 2 NADP+ | cytosol | 1.1.1.34 | HMGCR | 10698924, 11108725, 12454262, 3745272, 3883347
MAR01445 | (R)-mevalonate + ATP -> (R)-5-phosphomevalonate + ADP + H+ | cytosol | 2.7.1.36 | MVK | 1377680, 14730012, 11108725, 11111075, 12121718, 14730012, 17180682, 7904598
MAR01448 | (R)-5-diphosphomevalonate + ADP <-> (R)-5-phosphomevalonate + ATP | cytosol | 2.7.4.2 | PMVK | 16519518, 14729858, 10191291, 11108725, 12121718, 14729858, 17180682, 8663599
MAR01454 | isopentenyl-pPP -> dimethylallyl-PP | cytosol | 5.3.3.2 | IDI1 or IDI2 | 8806705, 11108725, 12121718, 17180682, 8806705
MAR01465 | PPi + presqualene-PP <-> 2 farnesyl-PP | cytosol | 2.5.1.21 | FDFT1 | 10896663, 11108725, 1527001, 17180682, 7864626, 8509416
MAR01467 | H+ + NADPH + presqualene-PP -> NADP+ + PPi + squalene | cytosol | 2.5.1.21 | FDFT1 | 10896663, 10449533, 1527001, 7864626, 8509416
MAR01470 | H+ + NADPH + O2 + squalene -> H2O + NADP+ + squalene 2,3-oxide | cytosol | 1.14.13.132 | SQLE | 10666321, 10484604, 10666321, 11108725, 7946524, 8993542
MAR01473 | squalene 2,3-oxide -> lanosterol | cytosol | 5.4.99.7 | LSS | 8593458, 5918048, 10484604, 11108725, 7639730, 7946524, 8993542
MAR01477 | H+ + lanosterol + NADPH + O2 -> 4,4-dimethyl-14alpha-hydroxymethyl-5alpha-cholesta-8,24-dien-3beta-ol + H2O + NADP+ | cytosol | 1.14.13.70 | CYP51A1 | - Closed in the default model.
MAR01478 | 4,4-dimethyl-14alpha-hydroxymethyl-5alpha-cholesta-8,24-dien-3beta-ol + H+ + NADPH + O2 -> 4,4-dimethyl-14alpha-formyl-5alpha-cholesta-8,24-dien-3beta-ol + 2 H2O + NADP+ | cytosol | 1.14.13.70 | CYP51A1 | - Closed in the default model.
MAR01479 | 4,4-dimethyl-14alpha-formyl-5alpha-cholesta-8,24-dien-3beta-ol + NADPH + O2 -> 4,4-dimethyl-5alpha-cholesta-8,14,24-trien-3beta-ol + formate + H2O + NADP+ | cytosol | 1.14.13.70 | CYP51A1 | 11111101 Closed in the default model.
MAR01484 | 4,4-dimethyl-5alpha-cholesta-8,14,24-trien-3beta-ol + H+ + NADPH -> 14-demethyllanosterol + NADP+ | cytosol | 1.3.1.70 | LBR or TM7SF2 | 16784888, 11969204, 7946524
MAR01490 | 14-demethyllanosterol + H+ + NADPH + O2 -> 4alpha-hydroxymethyl-4beta-methyl-5alpha-cholesta-8,24-dien-3beta-ol + H2O + NADP+ | cytosol | 1.14.13.72 | MSMO1 or FAXDC2 | -
MAR01493 | 4alpha-hydroxymethyl-4beta-methyl-5alpha-cholesta-8,24-dien-3beta-ol + H+ + NADPH + O2 -> 4alpha-formyl-4beta-methyl-5alpha-cholesta-8,24-dien-3beta-ol + 2 H2O + NADP+ | cytosol | 1.14.13.72 | MSMO1 or FAXDC2 | -
MAR01494 | 4alpha-formyl-4beta-methyl-5alpha-cholesta-8,24-dien-3beta-ol + H+ + NADPH + O2 -> 4alpha-carboxy-4beta-methyl-5alpha-cholesta-8,24-dien-3beta-ol + H2O + NADP+ | cytosol | 1.14.13.72 | MSMO1 or FAXDC2 | -
MAR01495 | 4alpha-carboxy-4beta-methyl-5alpha-cholesta-8,24-dien-3beta-ol + NADP+ -> 3-keto-4-methylzymosterol + CO2 + H+ + NADPH | cytosol | 1.1.1.170 | NSDHL or MAGEA2B or MAGEA2 | 10369263, 11969204, 12837764, 14506130, 7946524 Closed in the default model.
MAR01500 | 3-keto-4-methylzymosterol + 3 H+ + NADP+ <-> 4alpha-methylzymosterol + NADPH | cytosol | 1.1.1.270 | HSD17B7 | 11969204, 10544267, 12732193, 12829805
MAR01502 | 4alpha-methylzymosterol + H+ + NADPH + O2 -> 4alpha-hydroxymethyl-5alpha-cholesta-8,24-dien-3beta-ol + H2O + NADP+ | cytosol | 1.14.13.72 | MSMO1 or FAXDC2 | -
MAR01503 | 4alpha-hydroxymethyl-5alpha-cholesta-8,24-dien-3beta-ol + H+ + NADPH + O2 -> 4alpha-formyl-5alpha-cholesta-8,24-dien-3beta-ol + 2 H2O + NADP+ | cytosol | 1.14.13.72 | MSMO1 or FAXDC2 | -
MAR01504 | 4alpha-formyl-5alpha-cholesta-8,24-dien-3beta-ol + H+ + NADPH + O2 -> 4alpha-carboxy-5alpha-cholesta-8,24-dien-3beta-ol + H2O + NADP+ | cytosol | 1.14.13.72 | MSMO1 or FAXDC2 | -
MAR01505 | 4alpha-carboxy-5alpha-cholesta-8,24-dien-3beta-ol + NADP+ -> 5alpha-cholesta-8,24-dien-3-one + CO2 + H+ + NADPH | cytosol | 1.1.1.170 | NSDHL | 14506130
MAR01509 | 5alpha-cholesta-8,24-dien-3-one + H+ + NADPH -> NADP+ + zymosterol | cytosol | 1.1.1.270 | HSD17B7 | 11969204
MAR01512 | zymosterol -> 5alpha-cholesta-7,24-dien-3beta-ol | cytosol | 5.3.3.5 | EBP | 10391218, 10391219, 12133002, 2422166, 7946524
MAR01516 | 5alpha-cholesta-7,24-dien-3beta-ol + H+ + NADPH + O2 -> 7-dehydrodesmosterol + 2 H2O + NADP+ | cytosol | 1.14.21.6 | SC5D | 12189593, 12812989, 11969204
MAR01519 | 7-dehydrodesmosterol + H+ + NADPH -> desmosterol + NADP+ | cytosol | 1.3.1.21 | DHCR7 | 9465114, 15670717, 9465114, 11111101
MAR01526 | desmosterol + H+ + NADPH -> cholesterol + NADP+ | cytosol | 1.3.1.72 | DHCR24 | 11519011, 15670717, 7946524, 9465114
MAR01496 | 4alpha-carboxy-4beta-methyl-5alpha-cholesta-8,24-dien-3beta-ol + NAD+ -> 3-keto-4-methylzymosterol + CO2 + H+ + NADH | cytosol | 1.1.1.170 | NSDHL | 14506130, 10369263, 11969204, 12837764, 14506130, 7946524

Genes: HMGCR, MVK, PMVK, IDI1, IDI2, FDFT1, SQLE, LSS, CYP51A1, LBR, TM7SF2, MSMO1, FAXDC2, NSDHL, MAGEA2B, MAGEA2, HSD17B7, EBP, SC5D, DHCR7, DHCR24